A KEGG organism pathway
Organism: Erwinia rhapontici (Prokaryotes > Bacteria > Enterobacteria > Erwinia) (part 2 of 2)
Projected from a reference pathway through KEGG orthologs, so not all of it need apply to this organism.

[Further reactions]
- (S)-4-Amino-5-oxopentanoate <=> 5-Aminolevulinate. 5-Aminolevulinate <=> (S)-4-Amino-5-oxopentanoate (R02272, EC 5.4.3.8). Catalysed by glutamate-1-semialdehyde 2,1-aminomutase: hemL (LJN55_18920).
- 5-Aminolevulinate <=> Porphobilinogen. 2 5-Aminolevulinate <=> Porphobilinogen + 2 H2O (R00036, EC 4.2.1.24). Catalysed by porphobilinogen synthase: hemB (LJN55_13595).
- Porphobilinogen <=> Hydroxymethylbilane. 4 Porphobilinogen + H2O <=> Hydroxymethylbilane + 4 Ammonia (R00084, EC 2.5.1.61). Catalysed by hydroxymethylbilane synthase: hemC (LJN55_22060).
- Hydroxymethylbilane <=> Uroporphyrinogen III. Hydroxymethylbilane <=> Uroporphyrinogen III + H2O (R03165, EC 4.2.1.75). Catalysed by uroporphyrinogen-III synthase: hemD (LJN55_22065).
- Uroporphyrinogen III <=> Precorrin 2. 2 S-Adenosyl-L-methionine + Uroporphyrinogen III <=> 2 S-Adenosyl-L-homocysteine + Precorrin 2 (R03194, EC 2.1.1.107). Catalysed by uroporphyrin-III C-methyltransferase / precorrin-2 dehydrogenase / sirohydrochlorin ferrochelatase: cysG (LJN55_18135); uroporphyrin-III C-methyltransferase: cobA (LJN55_10175); uroporphyrin-III C-methyltransferase: hemX (LJN55_22070).
- Precorrin 2 <=> Sirohydrochlorin. Precorrin 2 + NAD+ <=> Sirohydrochlorin + NADH + H+ (R03947, EC 1.3.1.76). Catalysed by uroporphyrin-III C-methyltransferase / precorrin-2 dehydrogenase / sirohydrochlorin ferrochelatase: cysG.
- Isocitrate <=> Glyoxylate. Isocitrate <=> Succinate + Glyoxylate (R00479, EC 4.1.3.1). Catalysed by isocitrate/methylisocitrate lyase: aceA.
- 3-Phospho-D-glycerate <=> 3-Phosphonooxypyruvate. 3-Phospho-D-glycerate + NAD+ <=> 3-Phosphonooxypyruvate + NADH + H+ (R01513, EC 1.1.1.95). Catalysed by D-3-phosphoglycerate dehydrogenase / 2-oxoglutarate reductase: serA (LJN55_04320), LJN55_11760.
- D-Ribose 5-phosphate <=> 5-Phospho-alpha-D-ribose 1-diphosphate. ATP + D-Ribose 5-phosphate <=> AMP + 5-Phospho-alpha-D-ribose 1-diphosphate (R01049, EC 2.7.6.1). Catalysed by ribose-phosphate pyrophosphokinase: prs (LJN55_01940), prs (LJN55_10035).
- L-Serine <=> O-Acetyl-L-serine. L-Serine + Acetyl-CoA <=> O-Acetyl-L-serine + CoA (R00586, EC 2.3.1.30). Catalysed by serine O-acetyltransferase: cysE (LJN55_22775).
- Hydrogen sulfide + O-Acetyl-L-serine <=> Acetate + L-Cysteine. O-Acetyl-L-serine + Hydrogen sulfide <=> L-Cysteine + Acetate (R00897, EC 2.5.1.47). Catalysed by cysteine synthase: LJN55_09290, cysK (LJN55_16840).
- L-Serine <=> 5,10-Methylenetetrahydromethanopterin. L-Serine + 5,6,7,8-Tetrahydromethanopterin <=> 5,10-Methylenetetrahydromethanopterin + Glycine + H2O (R09099, EC 2.1.2.1). Catalysed by glycine hydroxymethyltransferase: LJN55_17385.
- 2-Phospho-D-glycerate <=> 3-Phospho-D-glycerate (R01518, EC 5.4.2.11). Catalysed by 2,3-bisphosphoglycerate-dependent phosphoglycerate mutase: gpmA (LJN55_06575); 2,3-bisphosphoglycerate-dependent phosphoglycerate mutase: gpmB (LJN55_19795).
- alpha-D-Glucose 6-phosphate <=> beta-D-Fructose 6-phosphate (R02740, EC 5.3.1.9). Catalysed by glucose-6-phosphate isomerase: pgi.
- 4-Maleylacetoacetate <=> 4-Fumarylacetoacetate (R03181, EC 5.2.1.2). Catalysed by maleylacetoacetate isomerase: maiA (LJN55_03895).
- Formate <=> CO2. Formate + NAD+ <=> H+ + CO2 + NADH (R00519, EC 1.17.1.9). Catalysed by formate dehydrogenase major subunit: fdnG (LJN55_00145); formate dehydrogenase iron-sulfur subunit: fdxH (LJN55_00140); formate dehydrogenase subunit gamma: fdoI (LJN55_00135).
- S-(Hydroxymethyl)glutathione <=> S-Formylglutathione. S-(Hydroxymethyl)glutathione + NAD+ <=> S-Formylglutathione + NADH + H+ (R06983, EC 1.1.1.284). Catalysed by S-(hydroxymethyl)glutathione dehydrogenase / alcohol dehydrogenase: LJN55_15515.
- S-Formylglutathione <=> Formate. S-Formylglutathione + H2O <=> Formate + Glutathione (R00527, EC 3.1.2.12). Catalysed by S-formylglutathione hydrolase: fghA (LJN55_15520).
- D-Gluconic acid <=> 6-Phospho-D-gluconate. ATP + D-Gluconic acid <=> ADP + 6-Phospho-D-gluconate (R01737, EC 2.7.1.12). Catalysed by gluconokinase: gntK (LJN55_01615).
- D-Gluconic acid <=> 2-Keto-D-gluconic acid. D-Gluconic acid + NADP+ <=> 2-Keto-D-gluconic acid + NADPH + H+ (R01739, EC 1.1.1.215). Catalysed by glyoxylate/hydroxypyruvate/2-ketogluconate reductase: ghrB.
- D-Gluconic acid <=> 2-Keto-D-gluconic acid. D-Gluconic acid + FAD <=> 2-Keto-D-gluconic acid + FADH2 (R01741, EC 1.1.99.3). Catalysed by gluconate 2-dehydrogenase alpha chain: LJN55_21195; gluconate 2-dehydrogenase gamma chain: LJN55_21200.
- 2-Dehydro-3-deoxy-D-gluconate <=> (4S)-4,6-Dihydroxy-2,5-dioxohexanoate. 2-Dehydro-3-deoxy-D-gluconate + NAD+ <=> (4S)-4,6-Dihydroxy-2,5-dioxohexanoate + NADH + H+ (R01542, EC 1.1.1.127). Catalysed by 2-dehydro-3-deoxy-D-gluconate 5-dehydrogenase: kduD (LJN55_00430), kduD (LJN55_10320).
- L-2,4-Diaminobutanoate <=> 1,3-Diaminopropane. L-2,4-Diaminobutanoate <=> 1,3-Diaminopropane + CO2 (R07650, EC 4.1.1.86). Catalysed by L-2,4-diaminobutyrate decarboxylase: LJN55_03335.
- 3-Hydroxypimeloyl-CoA <=> 3-Oxopimeloyl-CoA. 3-Hydroxypimeloyl-CoA + NAD+ <=> 3-Oxopimeloyl-CoA + NADH + H+ (R05305, EC 1.1.1.35). Catalysed by 3-hydroxyacyl-CoA dehydrogenase / enoyl-CoA hydratase / 3-hydroxybutyryl-CoA epimerase: fadJ; 3-hydroxyacyl-CoA dehydrogenase / enoyl-CoA hydratase / 3-hydroxybutyryl-CoA epimerase / enoyl-CoA isomerase: fadB.
- 3-Oxopimeloyl-CoA <=> Glutaryl-CoA. 3-Oxopimeloyl-CoA + CoA <=> Glutaryl-CoA + Acetyl-CoA (R05586, EC 2.3.1.16). Catalysed by acetyl-CoA acyltransferase: fadI, fadA.
- Xanthine <=> Urate. Xanthine + NAD+ + H2O <=> Urate + NADH + H+ (R02103, EC 1.17.1.4). Catalysed by xanthine dehydrogenase small subunit: xdhA (LJN55_10950); xanthine dehydrogenase large subunit: xdhB (LJN55_10955).
- 5-Hydroxyisourate <=> 5-Hydroxy-2-oxo-4-ureido-2,5-dihydro-1H-imidazole-5-carboxylate. 5-Hydroxyisourate + H2O <=> 5-Hydroxy-2-oxo-4-ureido-2,5-dihydro-1H-imidazole-5-carboxylate (R06601, EC 3.5.2.17). Catalysed by 5-hydroxyisourate hydrolase: uraH (LJN55_04480), uraH (LJN55_21715).
- 5-Hydroxy-2-oxo-4-ureido-2,5-dihydro-1H-imidazole-5-carboxylate <=> (S)-Allantoin. 5-Hydroxy-2-oxo-4-ureido-2,5-dihydro-1H-imidazole-5-carboxylate <=> (S)-Allantoin + CO2 (R06604, EC 4.1.1.97). Catalysed by 2-oxo-4-hydroxy-4-carboxy-5-ureidoimidazoline decarboxylase: uraD (LJN55_04475).
- (S)-Allantoin <=> Allantoate. (S)-Allantoin + H2O <=> Allantoate (R02425, EC 3.5.2.5). Catalysed by allantoinase: puuE (LJN55_04415).
- Ammonia <=> L-Glutamine. ATP + L-Glutamate + Ammonia <=> ADP + Orthophosphate + L-Glutamine (R00253, EC 6.3.1.2). Catalysed by glutamine synthetase: glnA (LJN55_23045).
- Allantoate <=> (S)-Ureidoglycine. Allantoate + H2O <=> (S)-Ureidoglycine + Ammonia + CO2 (R02423, EC 3.5.3.9). Catalysed by allantoate deiminase: hpxK (LJN55_04470).
- (S)-Allantoin <=> (R)(-)-Allantoin (R03925, EC 5.1.99.3). Catalysed by allantoin racemase: hpxA (LJN55_04410).
- Urate <=> 5-Hydroxyisourate. Urate + NADH + H+ + Oxygen <=> 5-Hydroxyisourate + NAD+ + H2O (R09514, EC 1.14.13.113). Catalysed by FAD-dependent urate hydroxylase: hpxO (LJN55_12290).
- Acrylic acid <=> Acrylamide. Acrylic acid + Ammonia <=> Acrylamide + H2O (R05551, EC 3.5.1.4). Catalysed by amidase: LJN55_03845.
- 3'-Phosphoadenylyl sulfate <=> Adenylyl sulfate. 3'-Phosphoadenylyl sulfate + H2O <=> Adenylyl sulfate + Orthophosphate (R00508, EC 3.1.3.7). Catalysed by 3'(2'), 5'-bisphosphate nucleotidase: cysQ (LJN55_20700).
- O-Succinyl-L-homoserine + Hydrogen sulfide <=> L-Homocysteine + Succinate (R01288, EC 2.5.1.48). Catalysed by cystathionine gamma-synthase: metB (LJN55_22365).
- Thiosulfate <=> Sulfite. Thiosulfate + Cyanide ion <=> Sulfite + Thiocyanate (R01931, EC 2.8.1.1). Catalysed by thiosulfate/3-mercaptopyruvate sulfurtransferase: sseA (LJN55_17330); thiosulfate sulfurtransferase: glpE (LJN55_01665).
- D-Glucose 1-phosphate <=> UDP-glucose. UTP + D-Glucose 1-phosphate <=> Diphosphate + UDP-glucose (R00289, EC 2.7.7.9). Catalysed by UTP--glucose-1-phosphate uridylyltransferase: galU (LJN55_12880), galF (LJN55_15190).
- UDP-glucose <=> UDP-glucuronate. UDP-glucose + H2O + 2 NAD+ <=> UDP-glucuronate + 2 NADH + 2 H+ (R00286, EC 1.1.1.22). Catalysed by UDPglucose 6-dehydrogenase: LJN55_12875.
- O-Phospho-L-serine <=> L-Serine. O-Phospho-L-serine + H2O <=> L-Serine + Orthophosphate (R00582, EC 3.1.3.3). Catalysed by phosphoserine phosphatase: serB (LJN55_19895).
- (R)-Lactate <=> Pyruvate. (R)-Lactate + NAD+ <=> Pyruvate + NADH + H+ (R00704, EC 1.1.1.28). Catalysed by D-lactate dehydrogenase (quinone): dld (LJN55_06890), dld (LJN55_21350).
- Ethanol <=> Acetaldehyde. Ethanol + NADP+ <=> Acetaldehyde + NADPH + H+ (R00746, EC 1.1.1.2). Catalysed by alcohol/geraniol dehydrogenase (NADP+): LJN55_01340; alcohol dehydrogenase (NADP+): LJN55_00255, LJN55_21445.
- Ethanol <=> Acetaldehyde. Ethanol + NAD+ <=> Acetaldehyde + NADH + H+ (R00754, EC 1.1.1.1). Catalysed by S-(hydroxymethyl)glutathione dehydrogenase / alcohol dehydrogenase: LJN55_15515; acetaldehyde dehydrogenase / alcohol dehydrogenase: adhE; alcohol dehydrogenase, propanol-preferring: adhP (LJN55_11395).
- D-Fructose 1-phosphate <=> Glycerone phosphate. D-Fructose 1-phosphate <=> Glycerone phosphate + D-Glyceraldehyde (R02568, EC 4.1.2.13). Catalysed by fructose-bisphosphate aldolase, class II: LJN55_03270, LJN55_03275, fbaA; fructose-bisphosphate aldolase, class I: fbaB.
- D-Glucose 1-phosphate <=> alpha-D-Glucose. D-Glucose 1-phosphate + H2O <=> alpha-D-Glucose + Orthophosphate (R00947, EC 3.1.3.10). Catalysed by glucose-1-phosphatase: agp (LJN55_07810); glucose-1-phosphatase: yihX (LJN55_23035).
- alpha-D-Glucose <=> beta-D-Glucose (R01602, EC 5.1.3.3). Catalysed by aldose 1-epimerase: galM (LJN55_06580).
- D-Glucono-1,5-lactone <=> D-Gluconic acid. D-Glucono-1,5-lactone + H2O <=> D-Gluconic acid (R01519, EC 3.1.1.17). Catalysed by gluconolactonase: LJN55_21150.
- beta-D-Glucose <=> beta-D-Glucose 6-phosphate. ATP + beta-D-Glucose <=> ADP + beta-D-Glucose 6-phosphate (R01600, EC 2.7.1.2). Catalysed by glucokinase: glk (LJN55_16730).
- alpha-D-Glucose <=> alpha-D-Glucose 6-phosphate. ATP + alpha-D-Glucose <=> ADP + alpha-D-Glucose 6-phosphate (R01786, EC 2.7.1.2). Catalysed by glucokinase: glk.
- D-Glucose 1-phosphate <=> alpha-D-Glucose 6-phosphate (R00959, EC 5.4.2.2). Catalysed by phosphoglucomutase: pgm (LJN55_06305).
- Butanal <=> Butanoyl-CoA. Butanal + CoA + NAD+ <=> Butanoyl-CoA + NADH + H+ (R01172, EC 1.2.1.10). Catalysed by acetaldehyde dehydrogenase / alcohol dehydrogenase: adhE.
- myo-Inositol <=> 2,4,6/3,5-Pentahydroxycyclohexanone. myo-Inositol + NAD+ <=> 2,4,6/3,5-Pentahydroxycyclohexanone + NADH + H+ (R01183, EC 1.1.1.18). Catalysed by myo-inositol 2-dehydrogenase / D-chiro-inositol 1-dehydrogenase: LJN55_01040, LJN55_01445, iolG (LJN55_11755), LJN55_12210.
- 2,4,6/3,5-Pentahydroxycyclohexanone <=> 3D-3,5/4-Trihydroxycyclohexane-1,2-dione. 2,4,6/3,5-Pentahydroxycyclohexanone <=> 3D-3,5/4-Trihydroxycyclohexane-1,2-dione + H2O (R02782, EC 4.2.1.44). Catalysed by inosose dehydratase: LJN55_00740.
- 2-Deoxy-5-keto-D-gluconic acid <=> 2-Deoxy-5-keto-D-gluconic acid 6-phosphate. 2-Deoxy-5-keto-D-gluconic acid + ATP <=> 2-Deoxy-5-keto-D-gluconic acid 6-phosphate + ADP (R05661, EC 2.7.1.92). Catalysed by 5-dehydro-2-deoxygluconokinase: iolC (LJN55_01435).
- Benzoyl phosphate <=> Benzoate. Benzoyl phosphate + H2O <=> Benzoate + Orthophosphate (R01421, EC 3.6.1.7). Catalysed by acylphosphatase: yccX (LJN55_07750).
- D-Glucuronate <=> D-Fructuronate (R01482, EC 5.3.1.12). Catalysed by glucuronate isomerase: uxaC.
- Pyridoxamine <=> Pyridoxal. Pyridoxamine + H2O + Oxygen <=> Pyridoxal + Ammonia + Hydrogen peroxide (R01710, EC 1.4.3.5). Catalysed by pyridoxamine 5'-phosphate oxidase: pdxH (LJN55_10660).
- Pyridoxine <=> Pyridoxal. Pyridoxine + Oxygen <=> Pyridoxal + Hydrogen peroxide (R01711, EC 1.4.3.5). Catalysed by pyridoxamine 5'-phosphate oxidase: pdxH.
- L-Homoserine <=> O-Phospho-L-homoserine. ATP + L-Homoserine <=> ADP + O-Phospho-L-homoserine (R01771, EC 2.7.1.39). Catalysed by homoserine kinase: thrB (LJN55_19760).
- O-Phospho-L-homoserine <=> L-Threonine. O-Phospho-L-homoserine + H2O <=> L-Threonine + Orthophosphate (R01466, EC 4.2.3.1). Catalysed by threonine synthase: thrC (LJN55_19755).
- L-Threonine <=> Glycine. L-Threonine <=> Glycine + Acetaldehyde (R00751, EC 4.1.2.48). Catalysed by threonine aldolase: ltaE (LJN55_07360).
- L-Homoserine <=> L-Aspartate 4-semialdehyde. L-Homoserine + NAD+ <=> L-Aspartate 4-semialdehyde + NADH + H+ (R01773, EC 1.1.1.3). Catalysed by bifunctional aspartokinase / homoserine dehydrogenase 1: thrA; bifunctional aspartokinase / homoserine dehydrogenase 2: LJN55_22360.
- L-Homoserine <=> L-Aspartate 4-semialdehyde. L-Homoserine + NADP+ <=> L-Aspartate 4-semialdehyde + NADPH + H+ (R01775, EC 1.1.1.3). Catalysed by bifunctional aspartokinase / homoserine dehydrogenase 1: thrA; bifunctional aspartokinase / homoserine dehydrogenase 2: LJN55_22360.
- L-Homoserine <=> O-Succinyl-L-homoserine. Succinyl-CoA + L-Homoserine <=> CoA + O-Succinyl-L-homoserine (R01777, EC 2.3.1.46). Catalysed by homoserine O-acetyltransferase/O-succinyltransferase: LJN55_05735; homoserine O-succinyltransferase/O-acetyltransferase: metA (LJN55_21620).
- Pectate <=> 4-(4-Deoxy-alpha-D-gluc-4-enuronosyl)-D-galacturonate. Pectate <=> 4-(4-Deoxy-alpha-D-gluc-4-enuronosyl)-D-galacturonate + Pectate (R02361, EC 4.2.2.9). Catalysed by pectate disaccharide-lyase: LJN55_00455.
- L-Rhamnulose <=> L-Rhamnulose 1-phosphate. ATP + L-Rhamnulose <=> ADP + L-Rhamnulose 1-phosphate (R03014, EC 2.7.1.5). Catalysed by rhamnulokinase: rhaB (LJN55_12310).
- L-Rhamnulose 1-phosphate <=> (S)-Lactaldehyde + Glycerone phosphate. L-Rhamnulose 1-phosphate <=> Glycerone phosphate + (S)-Lactaldehyde (R02263, EC 4.1.2.19). Catalysed by rhamnulose-1-phosphate aldolase: rhaD (LJN55_12300).
- (S)-Lactaldehyde <=> (S)-Lactate. (S)-Lactaldehyde + NAD+ + H2O <=> (S)-Lactate + NADH + H+ (R01446, EC 1.2.1.22). Catalysed by lactaldehyde dehydrogenase / glycolaldehyde dehydrogenase: aldA.
- epsilon-Caprolactone <=> 6-Hydroxyhexanoic acid. epsilon-Caprolactone + H2O <=> 6-Hydroxyhexanoic acid (R03751, EC 3.1.1.17). Catalysed by gluconolactonase: LJN55_21150.
- N-Succinyl-LL-2,6-diaminoheptanedioate <=> LL-2,6-Diaminoheptanedioate. N-Succinyl-LL-2,6-diaminoheptanedioate + H2O <=> Succinate + LL-2,6-Diaminoheptanedioate (R02734, EC 3.5.1.18). Catalysed by succinyl-diaminopimelate desuccinylase: dapE (LJN55_17060).
- LL-2,6-Diaminoheptanedioate <=> meso-2,6-Diaminoheptanedioate (R02735, EC 5.1.1.7). Catalysed by diaminopimelate epimerase: dapF (LJN55_22010).
- meso-2,6-Diaminoheptanedioate <=> L-Lysine. meso-2,6-Diaminoheptanedioate <=> L-Lysine + CO2 (R00451, EC 4.1.1.20). Catalysed by diaminopimelate decarboxylase: lysA (LJN55_18545).
- D-Fructose <=> D-Fructose 1-phosphate. Protein N(pi)-phospho-L-histidine + D-Fructose <=> Protein histidine + D-Fructose 1-phosphate (R03232, EC 2.7.1.202). Catalysed by fructose PTS system EIIA component: LJN55_03290; fructose PTS system EIIB component: LJN55_03285; fructose PTS system EIIBC or EIIC component: LJN55_03280, LJN55_12520, fruA (LJN55_15555).
- 2-Carboxy-2,5-dihydro-5-oxofuran-2-acetate <=> 2-Oxo-2,3-dihydrofuran-5-acetate. 2-Carboxy-2,5-dihydro-5-oxofuran-2-acetate <=> 2-Oxo-2,3-dihydrofuran-5-acetate + CO2 (R03470, EC 4.1.1.44). Catalysed by 4-carboxymuconolactone decarboxylase: LJN55_19275, LJN55_20130.
- D-Allose 6-phosphate <=> D-Allulose 6-phosphate (R09030, EC 5.3.1.6). Catalysed by ribose 5-phosphate isomerase B: rpiB.
- Geraniol <=> Geranial. Geraniol + NADP+ <=> Geranial + NADPH + H+ (R03581, EC 1.1.1.183). Catalysed by alcohol/geraniol dehydrogenase (NADP+): LJN55_01340.
- 7-Methyl-3-oxo-6-octenoyl-CoA <=> 5-Methylhex-4-enoyl-CoA + Acetyl-CoA. 7-Methyl-3-oxo-6-octenoyl-CoA + CoA <=> 5-Methylhex-4-enoyl-CoA + Acetyl-CoA (R08091, EC 2.3.1.16). Catalysed by acetyl-CoA acyltransferase: fadI, fadA.
- (2E)-5-Methylhexa-2,4-dienoyl-CoA <=> 3-Hydroxy-5-methylhex-4-enoyl-CoA. (2E)-5-Methylhexa-2,4-dienoyl-CoA + H2O <=> 3-Hydroxy-5-methylhex-4-enoyl-CoA (R08093, EC 4.2.1.17). Catalysed by 3-hydroxyacyl-CoA dehydrogenase / enoyl-CoA hydratase / 3-hydroxybutyryl-CoA epimerase: fadJ; 3-hydroxyacyl-CoA dehydrogenase / enoyl-CoA hydratase / 3-hydroxybutyryl-CoA epimerase / enoyl-CoA isomerase: fadB.
- 3-Hydroxy-5-methylhex-4-enoyl-CoA <=> 5-Methyl-3-oxo-4-hexenoyl-CoA. 3-Hydroxy-5-methylhex-4-enoyl-CoA + NAD+ <=> 5-Methyl-3-oxo-4-hexenoyl-CoA + NADH + H+ (R08094, EC 1.1.1.35). Catalysed by 3-hydroxyacyl-CoA dehydrogenase / enoyl-CoA hydratase / 3-hydroxybutyryl-CoA epimerase: fadJ; 3-hydroxyacyl-CoA dehydrogenase / enoyl-CoA hydratase / 3-hydroxybutyryl-CoA epimerase / enoyl-CoA isomerase: fadB.
- 5-Methyl-3-oxo-4-hexenoyl-CoA <=> 3-Methylcrotonyl-CoA. 5-Methyl-3-oxo-4-hexenoyl-CoA + CoA <=> 3-Methylcrotonyl-CoA + Acetyl-CoA (R08095, EC 2.3.1.16). Catalysed by acetyl-CoA acyltransferase: fadI, fadA.
- O-Phospho-L-serine <=> 3-Phosphonooxypyruvate. O-Phospho-L-serine + 2-Oxoglutarate <=> 3-Phosphonooxypyruvate + L-Glutamate (R04173, EC 2.6.1.52). Catalysed by phosphoserine aminotransferase: serC (LJN55_07485).
- 2,3,4,5-Tetrahydrodipicolinate <=> (2S,4S)-4-Hydroxy-2,3,4,5-tetrahydrodipicolinate. 2,3,4,5-Tetrahydrodipicolinate + NAD+ + H2O <=> (2S,4S)-4-Hydroxy-2,3,4,5-tetrahydrodipicolinate + NADH + H+ (R04198, EC 1.17.1.8). Catalysed by 4-hydroxy-tetrahydrodipicolinate reductase: dapB (LJN55_19615).
- 2,3,4,5-Tetrahydrodipicolinate <=> (2S,4S)-4-Hydroxy-2,3,4,5-tetrahydrodipicolinate. 2,3,4,5-Tetrahydrodipicolinate + NADP+ + H2O <=> (2S,4S)-4-Hydroxy-2,3,4,5-tetrahydrodipicolinate + NADPH + H+ (R04199, EC 1.17.1.8). Catalysed by 4-hydroxy-tetrahydrodipicolinate reductase: dapB.
- 2,3,4,5-Tetrahydrodipicolinate <=> N-Succinyl-2-L-amino-6-oxoheptanedioate. Succinyl-CoA + 2,3,4,5-Tetrahydrodipicolinate + H2O <=> CoA + N-Succinyl-2-L-amino-6-oxoheptanedioate (R04365, EC 2.3.1.117). Catalysed by 2,3,4,5-tetrahydropyridine-2,6-dicarboxylate N-succinyltransferase: dapD (LJN55_18875).
- N-Succinyl-LL-2,6-diaminoheptanedioate <=> N-Succinyl-2-L-amino-6-oxoheptanedioate. N-Succinyl-LL-2,6-diaminoheptanedioate + 2-Oxoglutarate <=> N-Succinyl-2-L-amino-6-oxoheptanedioate + L-Glutamate (R04475, EC 2.6.1.17). Catalysed by acetylornithine/N-succinyldiaminopimelate aminotransferase: LJN55_01865.
- Chloroacetaldehyde <=> Chloroacetic acid. Chloroacetaldehyde + NAD+ + H2O <=> Chloroacetic acid + NADH + H+ (R05286, EC 1.2.1.3). Catalysed by aldehyde dehydrogenase (NAD+): LJN55_09530.
- Chloroacetic acid <=> Glycolate. Chloroacetic acid + H2O <=> Glycolate + Hydrochloric acid (R05287, EC 3.8.1.2). Catalysed by 2-haloacid dehalogenase: LJN55_09535.
- trans-3-Chloro-2-propene-1-ol <=> trans-3-Chloroallyl aldehyde. trans-3-Chloro-2-propene-1-ol + NAD+ <=> trans-3-Chloroallyl aldehyde + NADH + H+ (R05233, EC 1.1.1.1). Catalysed by S-(hydroxymethyl)glutathione dehydrogenase / alcohol dehydrogenase: LJN55_15515; acetaldehyde dehydrogenase / alcohol dehydrogenase: adhE; alcohol dehydrogenase, propanol-preferring: adhP.
- trans-3-Chloroallyl aldehyde <=> trans-3-Chloroacrylic acid. trans-3-Chloroallyl aldehyde + H2O <=> trans-3-Chloroacrylic acid + 2 H+ (R05237, EC 1.2.1.3). Catalysed by aldehyde dehydrogenase (NAD+): LJN55_09530.
- cis-3-Chloro-2-propene-1-ol <=> cis-3-Chloroallyl aldehyde. cis-3-Chloro-2-propene-1-ol + NAD+ <=> cis-3-Chloroallyl aldehyde + NADH + H+ (R05234, EC 1.1.1.1). Catalysed by S-(hydroxymethyl)glutathione dehydrogenase / alcohol dehydrogenase: LJN55_15515; acetaldehyde dehydrogenase / alcohol dehydrogenase: adhE; alcohol dehydrogenase, propanol-preferring: adhP.
- cis-3-Chloroallyl aldehyde <=> cis-3-Chloroacrylic acid. cis-3-Chloroallyl aldehyde + H2O <=> cis-3-Chloroacrylic acid + 2 H+ (R05238, EC 1.2.1.3). Catalysed by aldehyde dehydrogenase (NAD+): LJN55_09530.
- Benzoylacetyl-CoA <=> Benzoyl-CoA. Benzoylacetyl-CoA + CoA <=> Benzoyl-CoA + Acetyl-CoA (R05506, EC 2.3.1.16). Catalysed by acetyl-CoA acyltransferase: fadI, fadA.
- Urea-1-carboxylate <=> CO2. Urea-1-carboxylate + H2O <=> 2 CO2 + 2 Ammonia (R00005, EC 3.5.1.54). Catalysed by allophanate hydrolase: atzF (LJN55_19815).
- D-Mannonate <=> 2-Dehydro-3-deoxy-D-gluconate. D-Mannonate <=> 2-Dehydro-3-deoxy-D-gluconate + H2O (R05606, EC 4.2.1.8). Catalysed by mannonate dehydratase: uxuA (LJN55_01375).
- 1-Hydroxymethylnaphthalene <=> 1-Naphthaldehyde. 1-Hydroxymethylnaphthalene + NAD+ <=> 1-Naphthaldehyde + NADH + H+ (R06917, EC 1.1.1.1). Catalysed by S-(hydroxymethyl)glutathione dehydrogenase / alcohol dehydrogenase: LJN55_15515; acetaldehyde dehydrogenase / alcohol dehydrogenase: adhE; alcohol dehydrogenase, propanol-preferring: adhP.
- (2-Naphthyl)methanol <=> 2-Naphthaldehyde. (2-Naphthyl)methanol + NAD+ <=> 2-Naphthaldehyde + NADH + H+ (R06927, EC 1.1.1.1). Catalysed by S-(hydroxymethyl)glutathione dehydrogenase / alcohol dehydrogenase: LJN55_15515; acetaldehyde dehydrogenase / alcohol dehydrogenase: adhE; alcohol dehydrogenase, propanol-preferring: adhP.
- 2-Phenylacetamide <=> Phenylacetic acid. 2-Phenylacetamide + H2O <=> Phenylacetic acid + Ammonia (R02540, EC 3.5.1.4). Catalysed by amidase: LJN55_03845.
- Phenylacetonitrile <=> Phenylacetic acid. Phenylacetonitrile + 2 H2O <=> Phenylacetic acid + Ammonia (R07855, EC 3.5.5.1). Catalysed by nitrilase: LJN55_20480.
- Benzonitrile <=> Benzoate. Benzonitrile + 2 H2O <=> Benzoate + Ammonia (R05591, EC 3.5.5.1). Catalysed by nitrilase: LJN55_20480.
- Benzamide <=> Benzoate. Benzamide + H2O <=> Benzoate + Ammonia (R05590, EC 3.5.1.4). Catalysed by amidase: LJN55_03845.
- Trinitrotoluene <=> 4-Hydroxylamino-2,6-dinitrotoluene. Trinitrotoluene + 2 NADPH + 2 H+ <=> 4-Hydroxylamino-2,6-dinitrotoluene + 2 NADP+ + H2O (R08014, EC 1.-.-.-). Catalysed by nitroreductase: nfsA (LJN55_07245); N-ethylmaleimide reductase: LJN55_10590.
- Trinitrotoluene <=> 4-Hydroxylamino-2,6-dinitrotoluene. Trinitrotoluene + 2 NADH + 2 H+ <=> 4-Hydroxylamino-2,6-dinitrotoluene + 2 NAD+ + H2O (R08017, EC 1.-.-.-). Catalysed by nitroreductase: nfsA; N-ethylmaleimide reductase: LJN55_10590.
- Trinitrotoluene <=> 2-Hydroxylamino-4,6-dinitrotoluene. Trinitrotoluene + 2 NADH + 2 H+ <=> 2-Hydroxylamino-4,6-dinitrotoluene + 2 NAD+ + H2O (R08042, EC 1.-.-.-). Catalysed by nitroreductase: nfsA; N-ethylmaleimide reductase: LJN55_10590.
- Nerol <=> cis-Citral. Nerol + NADP+ <=> cis-Citral + NADPH + H+ (R08083, EC 1.1.1.183). Catalysed by alcohol/geraniol dehydrogenase (NADP+): LJN55_01340.
- Ethanol <=> Acetaldehyde. Ethanol + Ubiquinone <=> Acetaldehyde + Ubiquinol (R09479, EC 1.1.5.5). Catalysed by alcohol dehydrogenase (quinone), cytochrome c subunit: LJN55_21190.
- 1D-chiro-Inositol <=> 1-Keto-D-chiro-inositol. 1D-chiro-Inositol + NAD+ <=> 1-Keto-D-chiro-inositol + NADH + H+ (R09951, EC 1.1.1.369). Catalysed by myo-inositol 2-dehydrogenase / D-chiro-inositol 1-dehydrogenase: LJN55_01040, LJN55_01445, iolG, LJN55_12210.
- Methanesulfonic acid <=> Sulfite. Methanesulfonic acid + Reduced FMN + Oxygen <=> FMN + Sulfite + H2O + Formaldehyde (R10206, EC 1.14.14.34, 1.14.14.5). Catalysed by FMN reductase: ssuE (LJN55_07630).
- 3,24-Dioxocholest-4-en-26-oyl-CoA <=> 3-Oxochol-4-en-24-oyl-CoA. 3,24-Dioxocholest-4-en-26-oyl-CoA + CoA <=> 3-Oxochol-4-en-24-oyl-CoA + Propanoyl-CoA (R13467, EC 2.3.1.16). Catalysed by acetyl-CoA acyltransferase: fadI, fadA.
- 3,22-Dioxochol-4-en-24-oyl-CoA <=> 3-Oxopregnene-20-carboxyl-CoA. 3,22-Dioxochol-4-en-24-oyl-CoA + CoA <=> 3-Oxopregnene-20-carboxyl-CoA + Acetyl-CoA (R13471, EC 2.3.1.16). Catalysed by acetyl-CoA acyltransferase: fadI, fadA.
- 3-[(3aS,4S,5R,7aS)-5-Hydroxy-7a-methyl-1-oxooctahydro-1H-inden-4-yl]-3-oxopropanoyl-CoA <=> (3aS,4S,5R,7aS)-5-Hydroxy-7a-methyl-1-oxooctahydro-1H-indene-4-carboxyl-CoA + Acetyl-CoA. 3-[(3aS,4S,5R,7aS)-5-Hydroxy-7a-methyl-1-oxooctahydro-1H-inden-4-yl]-3-oxopropanoyl-CoA + CoA <=> (3aS,4S,5R,7aS)-5-Hydroxy-7a-methyl-1-oxooctahydro-1H-indene-4-carboxyl-CoA + Acetyl-CoA (R13479, EC 2.3.1.16). Catalysed by acetyl-CoA acyltransferase: fadI, fadA.
- 9-Carboxy-6-methyl-3,7-dioxononanoyl-CoA <=> 7-Carboxy-4-methyl-5-oxoheptanoyl-CoA. 9-Carboxy-6-methyl-3,7-dioxononanoyl-CoA + CoA <=> 7-Carboxy-4-methyl-5-oxoheptanoyl-CoA + Acetyl-CoA (R13483, EC 2.3.1.16). Catalysed by acetyl-CoA acyltransferase: fadI, fadA.
- Guanidine <=> Carboxyguanidine. ATP + Guanidine + HCO3- <=> ADP + Orthophosphate + Carboxyguanidine (R13626, EC 6.3.4.26). Catalysed by urea/guanidine carboxylase: uca (LJN55_11840), uca (LJN55_19820).

[Other genes on the map]
- sfnG (LJN55_12405): dimethylsulfone monooxygenase [K17228; EC 1.14.14.35]

The pathway described above: Microbial metabolism in diverse environments - Erwinia rhapontici
KEGG pathway erp01120

[Modules complete in this genome]
- Pentose phosphate pathway, oxidative phase, glucose-6P => ribulose-5P (M00006)
- Pentose phosphate pathway, non-oxidative phase, fructose-6P => ribose-5P (M00007)
- Assimilatory sulfate reduction, sulfate => H2S (M00176)
- Assimilatory nitrate reduction, nitrate => ammonia (M00531)
- Phosphate acetyltransferase-acetate kinase pathway, acetyl-CoA => acetate (M00579)
- CAM (Crassulacean acid metabolism), dark (M00168)

[Related pathways]
- Glycolysis / Gluconeogenesis; Citrate cycle (TCA cycle); Pentose phosphate pathway; Fructose and mannose metabolism; Ascorbate and aldarate metabolism; Purine metabolism; Glycine, serine and threonine metabolism; Lysine biosynthesis; Lysine degradation; Tyrosine metabolism; Phenylalanine metabolism; Chlorocyclohexane and chlorobenzene degradation; Benzoate degradation; Fluorobenzoate degradation; Phosphonate and phosphinate metabolism; Inositol phosphate metabolism; Pyruvate metabolism; Toluene degradation; Chloroalkane and chloroalkene degradation; Naphthalene degradation; Aminobenzoate degradation; Glyoxylate and dicarboxylate metabolism; Nitrotoluene degradation; Styrene degradation; Methane metabolism; Vitamin B6 metabolism; Nicotinate and nicotinamide metabolism; Atrazine degradation; Pinene, camphor and geraniol degradation; Nitrogen metabolism; Sulfur metabolism; Caprolactam degradation
